One subsystem of Helicobacter_pylori_26695_SEED_model (dengxiao01/model_contorl), a genome-scale metabolic model of Helicobacter pylori 26695: 4 reactions and 6 genes.
The model file names no subsystems; reactions are grouped by the subsystem or pathway that their identifiers have in BiGG, VMH, KEGG or MetaCyc, so a group may be only a fragment of its pathway.

1. mnxr188714c3, EC 2.3.1.19, 2.3.1.8
   acetyl-CoA + phosphate ⇌ acetyl phosphate + CoA  (cytoplasm)
   Genes: peg.1602 and peg.1603 and peg.894

2. mnxr95269c3, EC 2.7.2.1, 2.7.2.15, 2.7.2.2
   acetate + ATP ⇌ acetyl phosphate + ADP  (cytoplasm)
   Genes: peg.893

3. mnxr190571c3, EC 6.2.1.1, 6.2.1.17
   acetyl-CoA + diphosphate + AMP ⇌ acetate + ATP + CoA  (cytoplasm)
   Genes: peg.1032

4. mnxr192647c3, EC 1.1.5.4
   FADH2 + oxaloacetate ⇌ FAD + (S)-malate + H(+)  (cytoplasm)
   Genes: peg.84

Genes: peg.1602, peg.1603, peg.894, peg.1032, peg.84, peg.893

Subsystem: Pyruvate metabolism